# Cardiolipin Biosynthesis CL(16:1(9Z)/16:1(9Z)/22:5(7Z,10Z,13Z,16Z,19Z)/18:1(11Z)) (SMP0077784, PW078800)

Organism: Bos taurus
Category: Metabolic

## Summary
Cardiolipin (CL) is an important component of the inner mitochondrial membrane where it constitutes about 20% of the total lipid composition. It is essential for the optimal function of numerous enzymes that are involved in mitochondrial energy metabolism. (Wikipedia) Cardiolipin biosynthesis occurs mainly in the mitochondria, but there also exists an alternative synthesis route for CDP-diacylglycerol that takes place in the endoplasmic reticulum. This second route may supplement this pathway. All membrane-localized enzymes are coloured dark green in the image. First, dihydroxyacetone phosphate (or glycerone phosphate) from glycolysis is used by the cytosolic enzyme glycerol-3-phosphate dehydrogenase [NAD(+)] to synthesize sn-glycerol 3-phosphate. Second, the mitochondrial outer membrane enzyme glycerol-3-phosphate acyltransferase esterifies an acyl-group to the sn-1 position of sn-glycerol 3-phosphate to form 1-acyl-sn-glycerol 3-phosphate (lysophosphatidic acid or LPA). Third, the enzyme 1-acyl-sn-glycerol-3-phosphate acyltransferase converts LPA into phosphatidic acid (PA or 1,2-diacyl-sn-glycerol 3-phosphate) by esterifying an acyl-group to the sn-2 position of the glycerol backbone. PA is then transferred to the inner mitochondrial membrane to continue cardiolipin synthesis. Fourth, magnesium-dependent phosphatidate cytidylyltransferase catalyzes the conversion of PA into CDP-diacylglycerol. Fifth, CDP-diacylglycerol--glycerol-3-phosphate 3-phosphatidyltransferase synthesizes phosphatidylglycerophosphate (PGP). Sixth, phosphatidylglycerophosphatase and protein-tyrosine phosphatase dephosphorylates PGP to form phosphatidylglycerol (PG). Last, cardiolipin synthase catalyzes the synthesis of cardiolipin by transferring a phosphatidyl group from a second CDP-diacylglycerol to PG. It requires a divalent metal cation cofactor.

## Proteins
Glycerol-3-phosphate dehydrogenase [NAD(+)], cytoplasmic (GPD1, Q5EA88); Phosphatidate cytidylyltransferase 2 (CDS2, A0JNC1); Dihydroxyacetone phosphate acyltransferase (GNPAT, A4IF87); CDP-diacylglycerol--glycerol-3-phosphate 3-phosphatidyltransferase, mitochondrial (PGS1, Q2KJ28); CRLS1 protein (CRLS1, A5PJS7); Protein tyrosine phosphatase, mitochondrial 1 (PTPMT1, Q2NKZ7); 1-acyl-sn-glycerol-3-phosphate acyltransferase delta (AGPAT4, Q5E9R2)

## Metabolites
CDP-DG(16:1(9Z)/16:1(9Z)); CDP-DG(22:5(7Z,10Z,13Z,16Z,19Z)/18:1(11Z)); CL(16:1(9Z)/16:1(9Z)/22:5(7Z,10Z,13Z,16Z,19Z)/18:1(11Z)); Coenzyme A; Cytidine monophosphate; Cytidine triphosphate; Dihydroxyacetone phosphate; Glycerol 3-phosphate; Hydrogen Ion; LPA(16:1(9Z)/0:0); NAD; NADH; PA(16:1(9Z)/16:1(9Z)); PG(16:1(9Z)/16:1(9Z)); PGP(16:1(9Z)/16:1(9Z)); Palmitoleyl-CoA; Phosphate; Pyrophosphate; Water

## Reactions
1. NADH + Dihydroxyacetone phosphate + Hydrogen Ion => NAD + Glycerol 3-phosphate; enzyme: Glycerol-3-phosphate dehydrogenase [NAD(+)], cytoplasmic (GPD1)
2. Palmitoleyl-CoA + Glycerol 3-phosphate => Coenzyme A + LPA(16:1(9Z)/0:0); enzyme: Dihydroxyacetone phosphate acyltransferase (GNPAT)
3. LPA(16:1(9Z)/0:0) + Palmitoleyl-CoA => Coenzyme A + PA(16:1(9Z)/16:1(9Z)); enzyme: 1-acyl-sn-glycerol-3-phosphate acyltransferase delta (AGPAT4)
4. Transport: PA(16:1(9Z)/16:1(9Z)) [Mitochondrial Outer Membrane] => PA(16:1(9Z)/16:1(9Z)) [Mitochondrial Inner Membrane]
5. Cytidine triphosphate + PA(16:1(9Z)/16:1(9Z)) => CDP-DG(16:1(9Z)/16:1(9Z)) + Pyrophosphate; enzyme: Phosphatidate cytidylyltransferase 2 (CDS2); EC 2.7.7.41
6. CDP-DG(16:1(9Z)/16:1(9Z)) + Glycerol 3-phosphate => Cytidine monophosphate + PGP(16:1(9Z)/16:1(9Z)); enzyme: CDP-diacylglycerol--glycerol-3-phosphate 3-phosphatidyltransferase, mitochondrial (PGS1); EC 2.7.8.5
7. PGP(16:1(9Z)/16:1(9Z)) + Water => PG(16:1(9Z)/16:1(9Z)) + Phosphate; enzyme: Protein tyrosine phosphatase, mitochondrial 1 (PTPMT1)
8. CDP-DG(22:5(7Z,10Z,13Z,16Z,19Z)/18:1(11Z)) + PG(16:1(9Z)/16:1(9Z)) => Cytidine monophosphate + CL(16:1(9Z)/16:1(9Z)/22:5(7Z,10Z,13Z,16Z,19Z)/18:1(11Z)); enzyme: CRLS1 protein (CRLS1)

## Linked pathways
Glycolysis via Dihydroxyacetone phosphate